One subsystem of Model Exported from COBRA Toolbox (hongzhonglu/yeast_GEM_multi_omics_analysis), a genome-scale metabolic model of Saccharomyces cerevisiae S288C: 6 reactions and 6 genes.

1. Putative aryl-alcohol dehydrogenase AAD3 (EC 1.1.1.-)
   NAD + 3-chlorobenzyl alcohol <-> H+ + NADH + 3-chlorobenzaldehyde  (cytoplasm)
   Genes: AAD3 or AAD4 or AAD10 or AAD14 or AAD15 or YPL088W
   Note: added after new annotation (PR #142)

2. Putative aryl-alcohol dehydrogenase AAD3 (EC 1.1.1.-)
   NAD + 3-hydroxybenzyl alcohol <-> H+ + NADH + 3-hydroxybenzaldehyde  (cytoplasm)
   Genes: AAD3 or AAD4 or AAD10 or AAD14 or AAD15 or YPL088W
   Note: added after new annotation (PR #142)

3. Putative aryl-alcohol dehydrogenase AAD3 (EC 1.1.1.-)
   NAD + 3-methylbenzyl alcohol <-> H+ + NADH + 3-methylbenzaldehyde  (cytoplasm)
   Genes: AAD3 or AAD4 or AAD10 or AAD14 or AAD15 or YPL088W
   Note: added after new annotation (PR #142)

4. Putative aryl-alcohol dehydrogenase AAD3 (EC 1.1.1.-)
   NAD + 4-isopropylbenzyl alcohol <-> H+ + NADH + p-cumic aldehyde  (cytoplasm)
   Genes: AAD3 or AAD4 or AAD10 or AAD14 or AAD15 or YPL088W
   Note: added after new annotation (PR #142)

5. Putative aryl-alcohol dehydrogenase AAD3 (EC 1.1.1.-)
   NAD + 4-methylbenzyl alcohol <-> H+ + NADH + 4-methylbenzaldehyde  (cytoplasm)
   Genes: AAD3 or AAD4 or AAD10 or AAD14 or AAD15 or YPL088W
   Note: added after new annotation (PR #142)

6. Benzyl alcohol:NAD+ oxidoreductase
   NAD + benzyl alcohol <-> H+ + NADH + benzaldehyde  (cytoplasm)
   Genes: AAD3 or AAD4 or AAD10 or AAD14 or AAD15 or YPL088W
   Note: added after new annotation (PR #142)

Subsystem: Methylglyoxal metabolism